Pathway: Aminobenzoate degradation - Acinetobacter baumannii AC29
KEGG pathway abw00627
Organism: Acinetobacter baumannii AC29 (Prokaryotes > Bacteria > other Gammaproteobacteria > Acinetobacter)
Genes are placed on KEGG's reference pathway by orthology. The organism may not use every step.
Class: Metabolism > Xenobiotics biodegradation and metabolism

Anthranilate degradation, anthranilate => catechol (module M00637, complete in this genome):
1. Anthranilate => Catechol. Anthranilate + Oxygen + NADH + H+ <=> Catechol + Ammonia + CO2 + NAD+ (R00823, EC 1.14.12.1). Catalysed by anthranilate 1,2-dioxygenase (deaminating, decarboxylating) large subunit: BL01_01855; anthranilate 1,2-dioxygenase (deaminating, decarboxylating) small subunit: BL01_01860; anthranilate 1,2-dioxygenase reductase component: antC (BL01_01865). Alternatively: Anthranilate + Oxygen + NADPH + H+ <=> Catechol + Ammonia + CO2 + NADP+ (R00825, EC 1.14.12.1). Catalysed by anthranilate 1,2-dioxygenase (deaminating, decarboxylating) large subunit: BL01_01855; anthranilate 1,2-dioxygenase (deaminating, decarboxylating) small subunit: BL01_01860; anthranilate 1,2-dioxygenase reductase component: antC.

Further reactions:
Crotonoyl-CoA => (S)-3-Hydroxybutanoyl-CoA. (S)-3-Hydroxybutanoyl-CoA <=> Crotonoyl-CoA + H2O (R03026, EC 4.2.1.17). Catalysed by enoyl-CoA hydratase: BL01_18025, BL01_01185, BL01_02115.
Thiobenzamide => Thiobenzamide S-oxide. Thiobenzamide + Oxygen + NADPH + H+ <=> Thiobenzamide S-oxide + NADP+ + H2O (R07836, EC 1.14.13.-). Catalysed by monooxygenase: BL01_03635, BL01_12460.
Thiobenzamide S-oxide => Thiobenzamide S,S-dioxide. Thiobenzamide S-oxide + NADPH + H+ + Oxygen <=> Thiobenzamide S,S-dioxide + NADP+ + H2O (R07837, EC 1.14.13.-). Catalysed by monooxygenase: BL01_03635, BL01_12460.
Benzamide => Benzoate. Benzamide + H2O <=> Benzoate + Ammonia (R05590, EC 3.5.1.4). Catalysed by amidase: BL01_00720.

Modules complete in this genome:
Anthranilate degradation, anthranilate => catechol (M00637)
